One subsystem of AGORA2 Escherichia coli PA24, a genome-scale metabolic model of Escherichia coli PA24, version 2.01: 1129 reactions (part 6 of 6).

reaction | equation | compartment | EC | gene rule | PMID
SCH 57871 Glucuronide diffusion extracellular to periplasm | SCH 57871 Glucuronide [extracellular space] <-> SCH 57871 Glucuronide [periplasm] | several | - | - | -
Glucuronate transport in via proton symport SCH 57871 Glucuronide, periplasmatic | proton [periplasm] + SCH 57871 Glucuronide [periplasm] -> proton [cytosol] + SCH 57871 Glucuronide [cytosol] | several | - | - | -
beta-glucuronidase reaction product export SCH 57871, periplasmatic | SCH 57871 [cytosol] -> SCH 57871 [periplasm] | several | - | - | -
SCH 57871 diffusion extracellular to periplasm | SCH 57871 [extracellular space] <-> SCH 57871 [periplasm] | several | - | - | -
selenite diffusion extracellular to periplasm | selenite [extracellular space] <-> selenite [periplasm] | several | - | - | -
selenate diffusion extracellular to periplasm | selenate [extracellular space] <-> selenate [periplasm] | several | - | - | -
D-serine diffusion extracellular to periplasm | D-serine [extracellular space] <-> D-serine [periplasm] | several | - | - | -
d_Serine transport via proton symport, periplasmatic | proton [periplasm] + D-serine [periplasm] <-> proton [cytosol] + D-serine [cytosol] | several | - | - | -
L-serine diffusion extracellular to periplasm | L-serine [extracellular space] <-> L-serine [periplasm] | several | - | - | -
Major Facilitator (Mfs) Tcdb:2.A.18.8.1, periplasmatic | proton [periplasm] + L-serine [periplasm] -> proton [cytosol] + L-serine [cytosol] | several | - | - | -
Major Facilitator (Mfs) Tcdb:2.A.1.44.1, periplasmatic | L-serine [periplasm] <-> L-serine [cytosol] | several | - | - | -
Nw 1689 Acyl Glucuronide diffusion extracellular to periplasm | Nw 1689 Acyl Glucuronide [extracellular space] <-> Nw 1689 Acyl Glucuronide [periplasm] | several | - | - | -
Glucuronate transport in via proton symport Nw 1689 Acyl Glucuronide, periplasmatic | proton [periplasm] + Nw 1689 Acyl Glucuronide [periplasm] -> proton [cytosol] + Nw 1689 Acyl Glucuronide [cytosol] | several | - | - | -
beta-glucuronidase reaction product export Nw 1689 (N-Dealkylated Safinamide), periplasmatic | Nw 1689 (N-Dealkylated Safinamide) [cytosol] -> Nw 1689 (N-Dealkylated Safinamide) [periplasm] | several | - | - | -
Nw 1689 (N-Dealkylated Safinamide) diffusion extracellular to periplasm | Nw 1689 (N-Dealkylated Safinamide) [extracellular space] <-> Nw 1689 (N-Dealkylated Safinamide) [periplasm] | several | - | - | -
Sulfathiazole Glucuronide diffusion extracellular to periplasm | Sulfathiazole Glucuronide [extracellular space] <-> Sulfathiazole Glucuronide [periplasm] | several | - | - | -
Glucuronate transport in via proton symport Sulfathiazole Glucuronide, periplasmatic | proton [periplasm] + Sulfathiazole Glucuronide [periplasm] -> proton [cytosol] + Sulfathiazole Glucuronide [cytosol] | several | - | - | -
beta-glucuronidase reaction product export Sulfathiazole, periplasmatic | Sulfathiazole [cytosol] -> Sulfathiazole [periplasm] | several | - | - | -
Sulfathiazole diffusion extracellular to periplasm | Sulfathiazole [extracellular space] <-> Sulfathiazole [periplasm] | several | - | - | -
Siroheme diffusion extracellular to periplasm | Siroheme [extracellular space] <-> Siroheme [periplasm] | several | - | - | -
Siroheme transport via ABC system, periplasmatic | ATP [cytosol] + Water [cytosol] + Siroheme [periplasm] -> ADP [cytosol] + proton [cytosol] + hydrogenphosphate [cytosol] + Siroheme [cytosol] | several | - | - | -
simvastatin-acyl-glucuronide diffusion extracellular to periplasm | simvastatin-acyl-glucuronide [extracellular space] <-> simvastatin-acyl-glucuronide [periplasm] | several | - | - | -
Glucuronate transport in via proton symport simvastatin-acyl-glucuronide, periplasmatic | proton [periplasm] + simvastatin-acyl-glucuronide [periplasm] -> proton [cytosol] + simvastatin-acyl-glucuronide [cytosol] | several | - | - | -
2-Sulfamoylacetylphenol Glucuronide diffusion extracellular to periplasm | 2-Sulfamoylacetylphenol Glucuronide [extracellular space] <-> 2-Sulfamoylacetylphenol Glucuronide [periplasm] | several | - | - | -
Glucuronate transport in via proton symport 2-Sulfamoylacetylphenol Glucuronide, periplasmatic | proton [periplasm] + 2-Sulfamoylacetylphenol Glucuronide [periplasm] -> proton [cytosol] + 2-Sulfamoylacetylphenol Glucuronide [cytosol] | several | - | - | -
beta-glucuronidase reaction product export 2-Sulfamoylacetylphenol, periplasmatic | 2-Sulfamoylacetylphenol [cytosol] -> 2-Sulfamoylacetylphenol [periplasm] | several | - | - | -
2-Sulfamoylacetylphenol diffusion extracellular to periplasm | 2-Sulfamoylacetylphenol [extracellular space] <-> 2-Sulfamoylacetylphenol [periplasm] | several | - | - | -
beta-glucuronidase reaction product export simvastatin dihydroxy acid form, periplasmatic | simvastatin dihydroxy acid form [cytosol] -> simvastatin dihydroxy acid form [periplasm] | several | - | - | -
simvastatin dihydroxy acid form diffusion extracellular to periplasm | simvastatin dihydroxy acid form [extracellular space] <-> simvastatin dihydroxy acid form [periplasm] | several | - | - | -
SN38 glucuronide diffusion extracellular to periplasm | SN38 glucuronide [extracellular space] <-> SN38 glucuronide [periplasm] | several | - | - | -
Glucuronate transport in via proton symport SN38 glucuronide, periplasmatic | proton [periplasm] + SN38 glucuronide [periplasm] -> proton [cytosol] + SN38 glucuronide [cytosol] | several | - | - | -
beta-glucuronidase reaction product export SN-38 (active metabolite of irinotecan), periplasmatic | SN-38 [cytosol] -> SN-38 [periplasm] | several | - | - | -
SN-38 diffusion extracellular to periplasm | SN-38 [extracellular space] <-> SN-38 [periplasm] | several | - | - | -
sulfate diffusion extracellular to periplasm | sulfate [extracellular space] <-> sulfate [periplasm] | several | - | - | -
sulfate transport in via proton symport, periplasmatic | proton [periplasm] + sulfate [periplasm] <-> proton [cytosol] + sulfate [cytosol] | several | - | - | -
sulfate transport via ABC system, periplasmatic | ATP [cytosol] + Water [cytosol] + sulfate [periplasm] -> ADP [cytosol] + proton [cytosol] + hydrogenphosphate [cytosol] + sulfate [cytosol] | several | 3.6.3.25 | - | -
Spermidine diffusion extracellular to periplasm | Spermidine [extracellular space] <-> Spermidine [periplasm] | several | - | - | -
spermidine transport via ABC system, periplasmatic | ATP [cytosol] + Water [cytosol] + Spermidine [periplasm] -> ADP [cytosol] + proton [cytosol] + hydrogenphosphate [cytosol] + Spermidine [cytosol] | several | 3.6.3.31 | - | -
Sulfinpyrazone Glucuronide diffusion extracellular to periplasm | Sulfinpyrazone Glucuronide [extracellular space] <-> Sulfinpyrazone Glucuronide [periplasm] | several | - | - | -
Glucuronate transport in via proton symport Sulfinpyrazone Glucuronide, periplasmatic | proton [periplasm] + Sulfinpyrazone Glucuronide [periplasm] -> proton [cytosol] + Sulfinpyrazone Glucuronide [cytosol] | several | - | - | -
Sulfinpyrazone Sulfone Glucuronide diffusion extracellular to periplasm | Sulfinpyrazone Sulfone Glucuronide [extracellular space] <-> Sulfinpyrazone Sulfone Glucuronide [periplasm] | several | - | - | -
Glucuronate transport in via proton symport Sulfinpyrazone Sulfone Glucuronide, periplasmatic | proton [periplasm] + Sulfinpyrazone Sulfone Glucuronide [periplasm] -> proton [cytosol] + Sulfinpyrazone Sulfone Glucuronide [cytosol] | several | - | - | -
beta-glucuronidase reaction product export Sulfinpyrazone Sulfone, periplasmatic | Sulfinpyrazone Sulfone [cytosol] -> Sulfinpyrazone Sulfone [periplasm] | several | - | - | -
Sulfinpyrazone Sulfone diffusion extracellular to periplasm | Sulfinpyrazone Sulfone [extracellular space] <-> Sulfinpyrazone Sulfone [periplasm] | several | - | - | -
beta-glucuronidase reaction product export Sulfinpyrazone, periplasmatic | Sulfinpyrazone [cytosol] -> Sulfinpyrazone [periplasm] | several | - | - | -
Sulfinpyrazone diffusion extracellular to periplasm | Sulfinpyrazone [extracellular space] <-> Sulfinpyrazone [periplasm] | several | - | - | -
Sitagliptin M3 (Ether Glucuronide Conjugate Of A Hydroxylated Derivative) diffusion extracellular to periplasm | Sitagliptin M3 (Ether Glucuronide Conjugate Of A Hydroxylated Derivative) [extracellular space] <-> Sitagliptin M3 (Ether Glucuronide Conjugate Of A Hydroxylated Derivative) [periplasm] | several | - | - | -
Glucuronate transport in via proton symport Sitagliptin M3 (Ether Glucuronide Conjugate Of A Hydroxylated Derivative), periplasm... <Preview truncated at 128 characters> | proton [periplasm] + Sitagliptin M3 (Ether Glucuronide Conjugate Of A Hydroxylated Derivative) [periplasm] -> proton [cytosol] + Sitagliptin M3 (Ether Glucuronide Conjugate Of A Hydroxylated Derivative) [cytosol] | several | - | - | -
Sitagliptin M4 (N-Carbomyl Glucuronide Conjugate) diffusion extracellular to periplasm | Sitagliptin M4 (N-Carbomyl Glucuronide Conjugate) [extracellular space] <-> Sitagliptin M4 (N-Carbomyl Glucuronide Conjugate) [periplasm] | several | - | - | -
Glucuronate transport in via proton symport Sitagliptin M4 (N-Carbomyl Glucuronide Conjugate), periplasmatic | proton [periplasm] + Sitagliptin M4 (N-Carbomyl Glucuronide Conjugate) [periplasm] -> proton [cytosol] + Sitagliptin M4 (N-Carbomyl Glucuronide Conjugate) [cytosol] | several | - | - | -
beta-glucuronidase reaction product export Sitagliptin, periplasmatic | Sitagliptin [cytosol] -> Sitagliptin [periplasm] | several | - | - | -
Sitagliptin diffusion extracellular to periplasm | Sitagliptin [extracellular space] <-> Sitagliptin [periplasm] | several | - | - | -
Sucrose diffusion extracellular to periplasm | Sucrose [extracellular space] <-> Sucrose [periplasm] | several | - | - | -
sucrose transport via PEP:Pyr PTS, periplasmatic | Phosphoenolpyruvate [cytosol] + Sucrose [periplasm] -> Pyruvate [cytosol] + Sucrose 6-phosphate [cytosol] | several | - | - | -
sulfoacetate diffusion extracellular to periplasm | sulfoacetate [extracellular space] <-> sulfoacetate [periplasm] | several | - | - | -
sulfoacetate transport via ABC system, periplasmatic | ATP [cytosol] + Water [cytosol] + sulfoacetate [periplasm] -> ADP [cytosol] + proton [cytosol] + hydrogenphosphate [cytosol] + sulfoacetate [cytosol] | several | - | - | -
S-4-Hydroxywarfarin Glucuronate diffusion extracellular to periplasm | S-4-Hydroxywarfarin Glucuronate [extracellular space] <-> S-4-Hydroxywarfarin Glucuronate [periplasm] | several | - | - | -
Glucuronate transport in via proton symport S-4-Hydroxywarfarin Glucuronate, periplasmatic | S-4-Hydroxywarfarin Glucuronate [periplasm] + proton [periplasm] -> S-4-Hydroxywarfarin Glucuronate [cytosol] + proton [cytosol] | several | - | - | -
beta-glucuronidase reaction product export S-4-Hydroxywarfarin, periplasmatic | S-4-Hydroxywarfarin [cytosol] -> S-4-Hydroxywarfarin [periplasm] | several | - | - | -
S-4-Hydroxywarfarin diffusion extracellular to periplasm | S-4-Hydroxywarfarin [extracellular space] <-> S-4-Hydroxywarfarin [periplasm] | several | - | - | -
S-6-Hydroxywarfarin Glucuronate diffusion extracellular to periplasm | S-6-Hydroxywarfarin Glucuronate [extracellular space] <-> S-6-Hydroxywarfarin Glucuronate [periplasm] | several | - | - | -
Glucuronate transport in via proton symport S-6-Hydroxywarfarin Glucuronate, periplasmatic | S-6-Hydroxywarfarin Glucuronate [periplasm] + proton [periplasm] -> S-6-Hydroxywarfarin Glucuronate [cytosol] + proton [cytosol] | several | - | - | -
beta-glucuronidase reaction product export S-6-Hydroxywarfarin, periplasmatic | S-6-Hydroxywarfarin [cytosol] -> S-6-Hydroxywarfarin [periplasm] | several | - | - | -
S-6-Hydroxywarfarin diffusion extracellular to periplasm | S-6-Hydroxywarfarin [extracellular space] <-> S-6-Hydroxywarfarin [periplasm] | several | - | - | -
D-Tagaturonate diffusion extracellular to periplasm | D-Tagaturonate [extracellular space] <-> D-Tagaturonate [periplasm] | several | - | - | -
D-Tagaturonate transport via ABC system, periplasmatic | ATP [cytosol] + Water [cytosol] + D-Tagaturonate [periplasm] -> ADP [cytosol] + proton [cytosol] + hydrogenphosphate [cytosol] + D-Tagaturonate [cytosol] | several | - | - | -
N-(2-Methyl-3-Chlorophenyl)-Anthranilic Acid diffusion extracellular to periplasm | N-(2-Methyl-3-Chlorophenyl)-Anthranilic Acid [extracellular space] <-> N-(2-Methyl-3-Chlorophenyl)-Anthranilic Acid [periplasm] | several | - | - | -
Glucuronate transport in via proton symport N-(2-Methyl-3-Chlorophenyl)-Anthranilic Acid, periplasmatic | proton [periplasm] + N-(2-Methyl-3-Chlorophenyl)-Anthranilic Acid [periplasm] -> proton [cytosol] + N-(2-Methyl-3-Chlorophenyl)-Anthranilic Acid [cytosol] | several | - | - | -
Taurine diffusion extracellular to periplasm | Taurine [extracellular space] <-> Taurine [periplasm] | several | - | - | -
taurine transport via ABC system, periplasmatic | ATP [cytosol] + Water [cytosol] + Taurine [periplasm] -> ADP [cytosol] + proton [cytosol] + hydrogenphosphate [cytosol] + Taurine [cytosol] | several | 3.6.3.36 | - | -
Troglitazone Glucuronide diffusion extracellular to periplasm | Troglitazone Glucuronide [extracellular space] <-> Troglitazone Glucuronide [periplasm] | several | - | - | -
Glucuronate transport in via proton symport Troglitazone Glucuronide, periplasmatic | proton [periplasm] + Troglitazone Glucuronide [periplasm] -> proton [cytosol] + Troglitazone Glucuronide [cytosol] | several | - | - | -
beta-glucuronidase reaction product export Troglitazone, periplasmatic | Troglitazone [cytosol] -> Troglitazone [periplasm] | several | - | - | -
Troglitazone diffusion extracellular to periplasm | Troglitazone [extracellular space] <-> Troglitazone [periplasm] | several | - | - | -
Tetrahydrofolate secretion, periplasmatic | 5,6,7,8-Tetrahydrofolate [cytosol] -> 5,6,7,8-Tetrahydrofolate [periplasm] | several | - | - | -
5,6,7,8-Tetrahydrofolate diffusion extracellular to periplasm | 5,6,7,8-Tetrahydrofolate [extracellular space] <-> 5,6,7,8-Tetrahydrofolate [periplasm] | several | - | - | -
Thiamin diffusion extracellular to periplasm | Thiamin [extracellular space] <-> Thiamin [periplasm] | several | - | - | -
thiamine transport via ABC system, periplasmatic | ATP [cytosol] + Water [cytosol] + Thiamin [periplasm] -> ADP [cytosol] + proton [cytosol] + hydrogenphosphate [cytosol] + Thiamin [cytosol] | several | - | - | -
Thiamine export via diffusion, periplasmatic | Thiamin [cytosol] -> Thiamin [periplasm] | several | - | - | -
L-threonine diffusion extracellular to periplasm | L-threonine [extracellular space] <-> L-threonine [periplasm] | several | - | - | -
L-threonine reversible transport via proton symport, periplasmatic | proton [periplasm] + L-threonine [periplasm] <-> proton [cytosol] + L-threonine [cytosol] | several | - | - | -
beta-glucuronidase reaction product export thiomethyl-sulphoxide-conjugate-acetaminophen, periplasmatic | thiomethyl-sulphoxide-conjugate-acetaminophen [cytosol] -> thiomethyl-sulphoxide-conjugate-acetaminophen [periplasm] | several | - | - | -
thiomethyl-sulphoxide-conjugate-acetaminophen diffusion extracellular to periplasm | thiomethyl-sulphoxide-conjugate-acetaminophen [extracellular space] <-> thiomethyl-sulphoxide-conjugate-acetaminophen [periplasm] | several | - | - | -
Thymidine diffusion extracellular to periplasm | Thymidine [extracellular space] <-> Thymidine [periplasm] | several | - | - | -
Thymidine Transport in via Proton Symport Reversible, periplasmatic | proton [periplasm] + Thymidine [periplasm] <-> proton [cytosol] + Thymidine [cytosol] | several | - | - | -
Thymidine Transport in via Sodium Symport, periplasmatic | Sodium [periplasm] + Thymidine [periplasm] -> Sodium [cytosol] + Thymidine [cytosol] | several | - | - | -
beta-glucuronidase reaction product export Tolfenamic Acid 1A, periplasmatic | Tolfenamic Acid 1A [cytosol] -> Tolfenamic Acid 1A [periplasm] | several | - | - | -
Tolfenamic Acid 1A diffusion extracellular to periplasm | Tolfenamic Acid 1A [extracellular space] <-> Tolfenamic Acid 1A [periplasm] | several | - | - | -
beta-glucuronidase reaction product export Tolfenamic Acid 1B, periplasmatic | Tolfenamic Acid 1B [cytosol] -> Tolfenamic Acid 1B [periplasm] | several | - | - | -
Tolfenamic Acid 1B diffusion extracellular to periplasm | Tolfenamic Acid 1B [extracellular space] <-> Tolfenamic Acid 1B [periplasm] | several | - | - | -
beta-glucuronidase reaction product export Tolfenamic Acid 1X, periplasmatic | Tolfenamic Acid 1X [cytosol] -> Tolfenamic Acid 1X [periplasm] | several | - | - | -
Tolfenamic Acid 1X diffusion extracellular to periplasm | Tolfenamic Acid 1X [extracellular space] <-> Tolfenamic Acid 1X [periplasm] | several | - | - | -
beta-glucuronidase reaction product export Tolfenamic Acid 2A, periplasmatic | Tolfenamic Acid 2A [cytosol] -> Tolfenamic Acid 2A [periplasm] | several | - | - | -
Tolfenamic Acid 2A diffusion extracellular to periplasm | Tolfenamic Acid 2A [extracellular space] <-> Tolfenamic Acid 2A [periplasm] | several | - | - | -
beta-glucuronidase reaction product export Tolfenamic Acid 2, periplasmatic | Tolfenamic Acid 2 [cytosol] -> Tolfenamic Acid 2 [periplasm] | several | - | - | -
Tolfenamic Acid 2 diffusion extracellular to periplasm | Tolfenamic Acid 2 [extracellular space] <-> Tolfenamic Acid 2 [periplasm] | several | - | - | -
beta-glucuronidase reaction product export Tolfenamic Acid 3, periplasmatic | Tolfenamic Acid 3 [cytosol] -> Tolfenamic Acid 3 [periplasm] | several | - | - | -
Tolfenamic Acid 3 diffusion extracellular to periplasm | Tolfenamic Acid 3 [extracellular space] <-> Tolfenamic Acid 3 [periplasm] | several | - | - | -
beta-glucuronidase reaction product export Tolfenamic Acid 4, periplasmatic | Tolfenamic Acid 4 [cytosol] -> Tolfenamic Acid 4 [periplasm] | several | - | - | -
Tolfenamic Acid 4 diffusion extracellular to periplasm | Tolfenamic Acid 4 [extracellular space] <-> Tolfenamic Acid 4 [periplasm] | several | - | - | -
N-(2-Hydroxymethyl-3-Chlorophenyl)-Anthranilic Acid  diffusion extracellular to periplasm | N-(2-Hydroxymethyl-3-Chlorophenyl)-Anthranilic Acid [extracellular space] <-> N-(2-Hydroxymethyl-3-Chlorophenyl)-Anthranilic Acid [periplasm] | several | - | - | -
Glucuronate transport in via proton symport N-(2-Hydroxymethyl-3-Chlorophenyl)-Anthranilic Acid, periplasmatic | proton [periplasm] + N-(2-Hydroxymethyl-3-Chlorophenyl)-Anthranilic Acid [periplasm] -> proton [cytosol] + N-(2-Hydroxymethyl-3-Chlorophenyl)-Anthranilic Acid [cytosol] | several | - | - | -
N-(2-Hydroxymethyl-3-Chloro-4-Hydroxyphenyl)-Anthranilic Acid  diffusion extracellular to periplasm | N-(2-Hydroxymethyl-3-Chloro-4-Hydroxyphenyl)-Anthranilic Acid [extracellular space] <-> N-(2-Hydroxymethyl-3-Chloro-4-Hydroxyphenyl)-Anthranilic Acid [periplasm] | several | - | - | -
Glucuronate transport in via proton symport N-(2-Hydroxymethyl-3-Chloro-4-Hydroxyphenyl)-Anthranilic Acid, periplasmatic | proton [periplasm] + N-(2-Hydroxymethyl-3-Chloro-4-Hydroxyphenyl)-Anthranilic Acid [periplasm] -> proton [cytosol] + N-(2-Hydroxymethyl-3-Chloro-4-Hydroxyphenyl)-Anthranilic Acid [cytosol] | several | - | - | -
N-(2-Formyl-3-Chlorophenyl) Anthranilic Acid  diffusion extracellular to periplasm | N-(2-Formyl-3-Chlorophenyl) Anthranilic Acid [extracellular space] <-> N-(2-Formyl-3-Chlorophenyl) Anthranilic Acid [periplasm] | several | - | - | -
Glucuronate transport in via proton symport N-(2-Formyl-3-Chlorophenyl) Anthranilic Acid, periplasmatic | proton [periplasm] + N-(2-Formyl-3-Chlorophenyl) Anthranilic Acid [periplasm] -> proton [cytosol] + N-(2-Formyl-3-Chlorophenyl) Anthranilic Acid [cytosol] | several | - | - | -
Tolfenamic Acid M4A diffusion extracellular to periplasm | Tolfenamic Acid M4A [extracellular space] <-> Tolfenamic Acid M4A [periplasm] | several | - | - | -
Glucuronate transport in via proton symport Tolfenamic Acid M4A, periplasmatic | proton [periplasm] + Tolfenamic Acid M4A [periplasm] -> proton [cytosol] + Tolfenamic Acid M4A [cytosol] | several | - | - | -
N-(2-Methyl-3- Chloro-4-Hydroxyphenyl)-Anthranilic Acid  diffusion extracellular to periplasm | N-(2-Methyl-3- Chloro-4-Hydroxyphenyl)-Anthranilic Acid [extracellular space] <-> N-(2-Methyl-3- Chloro-4-Hydroxyphenyl)-Anthranilic Acid [periplasm] | several | - | - | -
Glucuronate transport in via proton symport N-(2-Methyl-3- Chloro-4-Hydroxyphenyl)-Anthranilic Acid, periplasmatic | proton [periplasm] + N-(2-Methyl-3- Chloro-4-Hydroxyphenyl)-Anthranilic Acid [periplasm] -> proton [cytosol] + N-(2-Methyl-3- Chloro-4-Hydroxyphenyl)-Anthranilic Acid [cytosol] | several | - | - | -
Tolfenamic Acid M5A diffusion extracellular to periplasm | Tolfenamic Acid M5A [extracellular space] <-> Tolfenamic Acid M5A [periplasm] | several | - | - | -
Glucuronate transport in via proton symport Tolfenamic Acid M5A, periplasmatic | proton [periplasm] + Tolfenamic Acid M5A [periplasm] -> proton [cytosol] + Tolfenamic Acid M5A [cytosol] | several | - | - | -
Tolfenamic Acid M5B diffusion extracellular to periplasm | Tolfenamic Acid M5B [extracellular space] <-> Tolfenamic Acid M5B [periplasm] | several | - | - | -
Glucuronate transport in via proton symport Tolfenamic Acid M5B, periplasmatic | proton [periplasm] + Tolfenamic Acid M5B [periplasm] -> proton [cytosol] + Tolfenamic Acid M5B [cytosol] | several | - | - | -
N-(2-Methyl-3-Chloro-5-Hydroxyphenyl)-Anthranilic Acid  diffusion extracellular to periplasm | N-(2-Methyl-3-Chloro-5-Hydroxyphenyl)-Anthranilic Acid [extracellular space] <-> N-(2-Methyl-3-Chloro-5-Hydroxyphenyl)-Anthranilic Acid [periplasm] | several | - | - | -
Glucuronate transport in via proton symport N-(2-Methyl-3-Chloro-5-Hydroxyphenyl)-Anthranilic Acid, periplasmatic | proton [periplasm] + N-(2-Methyl-3-Chloro-5-Hydroxyphenyl)-Anthranilic Acid [periplasm] -> proton [cytosol] + N-(2-Methyl-3-Chloro-5-Hydroxyphenyl)-Anthranilic Acid [cytosol] | several | - | - | -
beta-glucuronidase reaction product export N-(2-Methyl-3-Chloro-5-Hydroxyphenyl)-Anthranilic Acid, periplasmatic | N-(2-Methyl-3-Chloro-5-Hydroxyphenyl)-Anthranilic Acid [cytosol] -> N-(2-Methyl-3-Chloro-5-Hydroxyphenyl)-Anthranilic Acid [periplasm] | several | - | - | -
N-(2-Carboxy-3-Chlorophenyl)-Anthranilic Acid  diffusion extracellular to periplasm | N-(2-Carboxy-3-Chlorophenyl)-Anthranilic Acid [extracellular space] <-> N-(2-Carboxy-3-Chlorophenyl)-Anthranilic Acid [periplasm] | several | - | - | -
Glucuronate transport in via proton symport N-(2-Carboxy-3-Chlorophenyl)-Anthranilic Acid, periplasmatic | proton [periplasm] + N-(2-Carboxy-3-Chlorophenyl)-Anthranilic Acid [periplasm] -> proton [cytosol] + N-(2-Carboxy-3-Chlorophenyl)-Anthranilic Acid [cytosol] | several | - | - | -
N-(2-Methyl-3-Chloro-4-Metoxyphenyl)-Anthranilic Acid  diffusion extracellular to periplasm | N-(2-Methyl-3-Chloro-4-Metoxyphenyl)-Anthranilic Acid [extracellular space] <-> N-(2-Methyl-3-Chloro-4-Metoxyphenyl)-Anthranilic Acid [periplasm] | several | - | - | -
Glucuronate transport in via proton symport N-(2-Methyl-3-Chloro-4-Metoxyphenyl)-Anthranilic Acid, periplasmatic | proton [periplasm] + N-(2-Methyl-3-Chloro-4-Metoxyphenyl)-Anthranilic Acid [periplasm] -> proton [cytosol] + N-(2-Methyl-3-Chloro-4-Metoxyphenyl)-Anthranilic Acid [cytosol] | several | - | - | -
beta-glucuronidase reaction product export Tolfenamic Acid, periplasmatic | Tolfenamic Acid [cytosol] -> Tolfenamic Acid [periplasm] | several | - | - | -
Tolfenamic Acid diffusion extracellular to periplasm | Tolfenamic Acid [extracellular space] <-> Tolfenamic Acid [periplasm] | several | - | - | -
Telmisartan Glucuronide diffusion extracellular to periplasm | Telmisartan Glucuronide [extracellular space] <-> Telmisartan Glucuronide [periplasm] | several | - | - | -
Glucuronate transport in via proton symport Telmisartan Glucuronide, periplasmatic | proton [periplasm] + Telmisartan Glucuronide [periplasm] -> proton [cytosol] + Telmisartan Glucuronide [cytosol] | several | - | - | -
beta-glucuronidase reaction product export Telmisartan, periplasmatic | Telmisartan [cytosol] -> Telmisartan [periplasm] | several | - | - | -
Telmisartan diffusion extracellular to periplasm | Telmisartan [extracellular space] <-> Telmisartan [periplasm] | several | - | - | -
beta-glucuronidase reaction product export thiomethyl-conjugate-acetaminophen, periplasmatic | thiomethyl-conjugate-acetaminophen [cytosol] -> thiomethyl-conjugate-acetaminophen [periplasm] | several | - | - | -
thiomethyl-conjugate-acetaminophen diffusion extracellular to periplasm | thiomethyl-conjugate-acetaminophen [extracellular space] <-> thiomethyl-conjugate-acetaminophen [periplasm] | several | - | - | -
Trimethylamine N-oxide diffusion extracellular to periplasm | Trimethylamine N-oxide [extracellular space] <-> Trimethylamine N-oxide [periplasm] | several | - | - | -
trimethylamine diffusion extracellular to periplasm | trimethylamine [extracellular space] <-> trimethylamine [periplasm] | several | - | - | -
Tolcapone N-Acetyl Amino Glucuronide diffusion extracellular to periplasm | Tolcapone N-Acetyl Amino Glucuronide [extracellular space] <-> Tolcapone N-Acetyl Amino Glucuronide [periplasm] | several | - | - | -
Glucuronate transport in via proton symport Tolcapone N-Acetyl Amino Glucuronide, periplasmatic | proton [periplasm] + Tolcapone N-Acetyl Amino Glucuronide [periplasm] -> proton [cytosol] + Tolcapone N-Acetyl Amino Glucuronide [cytosol] | several | - | - | -
beta-glucuronidase reaction product export Tolcapone N-Acetyl Amino Metabolite, periplasmatic | Tolcapone N-Acetyl Amino Metabolite [cytosol] -> Tolcapone N-Acetyl Amino Metabolite [periplasm] | several | - | - | -
Tolcapone N-Acetyl Amino Metabolite diffusion extracellular to periplasm | Tolcapone N-Acetyl Amino Metabolite [extracellular space] <-> Tolcapone N-Acetyl Amino Metabolite [periplasm] | several | - | - | -
Tolcapone Amine Glucuronide diffusion extracellular to periplasm | Tolcapone Amine Glucuronide [extracellular space] <-> Tolcapone Amine Glucuronide [periplasm] | several | - | - | -
Glucuronate transport in via proton symport Tolcapone Amine Glucuronide, periplasmatic | proton [periplasm] + Tolcapone Amine Glucuronide [periplasm] -> proton [cytosol] + Tolcapone Amine Glucuronide [cytosol] | several | - | - | -
beta-glucuronidase reaction product export Tolcapone Amine Derivative, periplasmatic | Tolcapone Amine Derivative [cytosol] -> Tolcapone Amine Derivative [periplasm] | several | - | - | -
Tolcapone Amine Derivative diffusion extracellular to periplasm | Tolcapone Amine Derivative [extracellular space] <-> Tolcapone Amine Derivative [periplasm] | several | - | - | -
Tolcapone 3-Beta-D-Glucuronide diffusion extracellular to periplasm | Tolcapone 3-Beta-D-Glucuronide [extracellular space] <-> Tolcapone 3-Beta-D-Glucuronide [periplasm] | several | - | - | -
Glucuronate transport in via proton symport Tolcapone 3-Beta-D-Glucuronide, periplasmatic | proton [periplasm] + Tolcapone 3-Beta-D-Glucuronide [periplasm] -> proton [cytosol] + Tolcapone 3-Beta-D-Glucuronide [cytosol] | several | - | - | -
beta-glucuronidase reaction product export Tolcapone?Ñ?è, periplasmatic | Tolcapone [cytosol] -> Tolcapone [periplasm] | several | - | - | -
Tolcapone?Ñ?è diffusion extracellular to periplasm | Tolcapone [extracellular space] <-> Tolcapone [periplasm] | several | - | - | -
beta-glucuronidase reaction product export Tempol Hydroxylamine, periplasmatic | Tempol Hydroxylamine [cytosol] -> Tempol Hydroxylamine [periplasm] | several | - | - | -
Tempol Hydroxylamine diffusion extracellular to periplasm | Tempol Hydroxylamine [extracellular space] <-> Tempol Hydroxylamine [periplasm] | several | - | - | -
Tempol 1-O-Glucuronide And 4-O-Glucoside diffusion extracellular to periplasm | Tempol 1-O-Glucuronide And 4-O-Glucoside [extracellular space] <-> Tempol 1-O-Glucuronide And 4-O-Glucoside [periplasm] | several | - | - | -
Glucuronate transport in via proton symport Tempol 1-O-Glucuronide And 4-O-Glucoside, periplasmatic | proton [periplasm] + Tempol 1-O-Glucuronide And 4-O-Glucoside [periplasm] -> proton [cytosol] + Tempol 1-O-Glucuronide And 4-O-Glucoside [cytosol] | several | - | - | -
Tempol 4-O-Glucuronide diffusion extracellular to periplasm | Tempol 4-O-Glucuronide [extracellular space] <-> Tempol 4-O-Glucuronide [periplasm] | several | - | - | -
Glucuronate transport in via proton symport Tempol 4-O-Glucuronide, periplasmatic | proton [periplasm] + Tempol 4-O-Glucuronide [periplasm] -> proton [cytosol] + Tempol 4-O-Glucuronide [cytosol] | several | - | - | -
beta-glucuronidase reaction product export Tempol 4-O-Glucoside, periplasmatic | Tempol 4-O-Glucoside [cytosol] -> Tempol 4-O-Glucoside [periplasm] | several | - | - | -
Tempol 4-O-Glucoside diffusion extracellular to periplasm | Tempol 4-O-Glucoside [extracellular space] <-> Tempol 4-O-Glucoside [periplasm] | several | - | - | -
Trehalose diffusion extracellular to periplasm | Trehalose [extracellular space] <-> Trehalose [periplasm] | several | - | - | -
trehalose transport via PEP:Pyr PTS, periplasmatic | Phosphoenolpyruvate [cytosol] + Trehalose [periplasm] -> Pyruvate [cytosol] + alpha,alpha-Trehalose 6-phosphate [cytosol] | several | 2.7.1.69 | - | -
L-tryptophan diffusion extracellular to periplasm | L-tryptophan [extracellular space] <-> L-tryptophan [periplasm] | several | - | - | -
L-tryptophan reversible transport via proton symport, periplasmatic | proton [periplasm] + L-tryptophan [periplasm] <-> proton [cytosol] + L-tryptophan [cytosol] | several | - | - | -
thiomethyl-sulphoxide-acetaminophen-glucuronide diffusion extracellular to periplasm | thiomethyl-sulphoxide-acetaminophen-glucuronide [extracellular space] <-> thiomethyl-sulphoxide-acetaminophen-glucuronide [periplasm] | several | - | - | -
Glucuronate transport in via proton symport thiomethyl-sulphoxide-acetaminophen-glucuronide, periplasmatic | proton [periplasm] + thiomethyl-sulphoxide-acetaminophen-glucuronide [periplasm] -> proton [cytosol] + thiomethyl-sulphoxide-acetaminophen-glucuronide [cytosol] | several | - | - | -
thiosulfate(2-) diffusion extracellular to periplasm | thiosulfate(2-) [extracellular space] <-> thiosulfate(2-) [periplasm] | several | - | - | -
thiosulfate transport via ABC system, periplasmatic | ATP [cytosol] + Water [cytosol] + thiosulfate(2-) [periplasm] -> ADP [cytosol] + proton [cytosol] + hydrogenphosphate [cytosol] + thiosulfate(2-) [cytosol] | several | 3.6.3.25 | - | -
tetradecanoate (n-C14:0) diffusion extracellular to periplasm | tetradecanoate (n-C14:0) [extracellular space] <-> tetradecanoate (n-C14:0) [periplasm] | several | - | - | -
Tetradecanoate transport via proton symport, periplasmatic | proton [periplasm] + tetradecanoate (n-C14:0) [periplasm] -> proton [cytosol] + tetradecanoate (n-C14:0) [cytosol] | several | - | - | -
L-tyrosine diffusion extracellular to periplasm | L-tyrosine [extracellular space] <-> L-tyrosine [periplasm] | several | - | - | -
L-tyrosine reversible transport via proton symport, periplasmatic | proton [periplasm] + L-tyrosine [periplasm] <-> proton [cytosol] + L-tyrosine [cytosol] | several | - | - | -
uracil diffusion extracellular to periplasm | uracil [extracellular space] <-> uracil [periplasm] | several | - | - | -
uracil transport in via proton symport, periplasmatic | proton [periplasm] + uracil [periplasm] -> proton [cytosol] + uracil [cytosol] | several | - | - | -
Uridine diffusion extracellular to periplasm | Uridine [extracellular space] <-> Uridine [periplasm] | several | - | - | -
Uridine Transport in via Proton Symport Reversible, periplasmatic | proton [periplasm] + Uridine [periplasm] <-> proton [cytosol] + Uridine [cytosol] | several | - | - | -
Uridine Transport in via Sodium Symport, periplasmatic | Sodium [periplasm] + Uridine [periplasm] -> Sodium [cytosol] + Uridine [cytosol] | several | - | - | -
L-valine diffusion extracellular to periplasm | L-valine [extracellular space] <-> L-valine [periplasm] | several | - | - | -
L-valine transport via ABC system, periplasmatic | ATP [cytosol] + Water [cytosol] + L-valine [periplasm] -> ADP [cytosol] + proton [cytosol] + hydrogenphosphate [cytosol] + L-valine [cytosol] | several | - | - | -
L-valine reversible transport via proton symport, periplasmatic | proton [periplasm] + L-valine [periplasm] <-> proton [cytosol] + L-valine [cytosol] | several | - | - | -
Xanthine diffusion extracellular to periplasm | Xanthine [extracellular space] <-> Xanthine [periplasm] | several | - | - | -
xanthine transport in via proton symport, periplasmatic | proton [periplasm] + Xanthine [periplasm] -> proton [cytosol] + Xanthine [cytosol] | several | - | - | -
aldehydo-D-xylose diffusion extracellular to periplasm | aldehydo-D-xylose [extracellular space] <-> aldehydo-D-xylose [periplasm] | several | - | - | -
D-xylose transport via ABC system, periplasmatic | ATP [cytosol] + Water [cytosol] + aldehydo-D-xylose [periplasm] -> ADP [cytosol] + proton [cytosol] + hydrogenphosphate [cytosol] + aldehydo-D-xylose [cytosol] | several | - | - | -
D-Xylose Reversible Transport, periplasmatic | aldehydo-D-xylose [periplasm] <-> aldehydo-D-xylose [cytosol] | several | - | - | -
Zinc diffusion extracellular to periplasm | Zinc [extracellular space] <-> Zinc [periplasm] | several | - | - | -
zinc transport via ABC system, periplasmatic | ATP [cytosol] + Water [cytosol] + Zinc [periplasm] -> ADP [cytosol] + proton [cytosol] + hydrogenphosphate [cytosol] + Zinc [cytosol] | several | 3.6.3.5 | - | -

Subsystem: Transport, periplasmatic